butanol and isobutanol biosynthesis (engineered) in an organism or community that the file does not name
Subsystem of output (mishakula-group/BioEMMA_article), a genome-scale metabolic model of an organism or community that the file does not name. It holds 27 reactions and 20 genes.

1. pyruvate:thiamin diphosphate acetaldehydetransferase (decarboxylating), EC 2.2.1.6
   H+ + Pyruvate + TPP -> CO2 + 2-Hydroxyethyl-ThPP  (cytosol)
   Genes: (BJKHBEAE_00532 or BJKHBEAE_01571 or BJKHBEAE_02105 or BJKHBEAE_03840) and BJKHBEAE_01572

2. Ethanol:NAD+ oxidoreductase, EC 1.1.1.1
   NAD + Ethanol <-> H+ + NADH + Acetaldehyde  (cytosol)
   Genes: BJKHBEAE_00851 or BJKHBEAE_01254 or BJKHBEAE_01515 or BJKHBEAE_02963 or BJKHBEAE_03171 or BJKHBEAE_03370 or BJKHBEAE_03868

3. (2R,3S)-3-methylmalate:NAD+ oxidoreductase, EC 1.1.1.85
   NAD + D-erythro-3-Methylmalate -> CO2 + NADH + 2-Oxobutyrate  (cytosol)
   Genes: BJKHBEAE_00189 or BJKHBEAE_01568

4. Glycerol:NAD+ oxidoreductase, EC 1.1.1.1
   NAD + Glycerol <-> H+ + NADH + D-Glyceraldehyde  (cytosol)
   Genes: BJKHBEAE_00207 or BJKHBEAE_00851 or BJKHBEAE_01254 or BJKHBEAE_01515 or BJKHBEAE_02485 or BJKHBEAE_02963 or BJKHBEAE_03171 or BJKHBEAE_03370 or BJKHBEAE_03497 or BJKHBEAE_03506 or BJKHBEAE_03808 or BJKHBEAE_03868

5. Retinol:NAD+ oxidoreductase, EC 1.1.1.1
   NAD + Retinol <-> H+ + NADH + Retinal  (cytosol)
   Genes: BJKHBEAE_00851 or BJKHBEAE_01254 or BJKHBEAE_01515 or BJKHBEAE_02963 or BJKHBEAE_03171 or BJKHBEAE_03370 or BJKHBEAE_03868

6. (R)-Mevalonate:NAD+ oxidoreductase, EC 1.1.1.1
   NADH + Mevaldate -> NAD + Mevalonic acid  (cytosol)
   Genes: BJKHBEAE_00851 or BJKHBEAE_01254 or BJKHBEAE_01515 or BJKHBEAE_02963 or BJKHBEAE_03171 or BJKHBEAE_03370 or BJKHBEAE_03868

7. Propane-1,3-diol:NAD+ 1-oxidoreductase, EC 1.1.1.1
   H+ + NADH + Propanal <-> NAD + Optal  (cytosol)
   Genes: BJKHBEAE_00851 or BJKHBEAE_01254 or BJKHBEAE_01515 or BJKHBEAE_02963 or BJKHBEAE_03171 or BJKHBEAE_03370 or BJKHBEAE_03868

8. Phenylethylalcohol:NAD+ oxidoreductase, EC 1.1.1.1
   NAD + 2-phenylethanol <-> H+ + NADH + alpha-Tolualdehyde  (cytosol)
   Genes: BJKHBEAE_00851 or BJKHBEAE_01254 or BJKHBEAE_01515 or BJKHBEAE_02963 or BJKHBEAE_03171 or BJKHBEAE_03370 or BJKHBEAE_03868

9. rxn02527, EC 1.1.1.-
   H+ + NADH + Butanal <-> NAD + n-Butanol  (cytosol)
   Genes: BJKHBEAE_00851 or BJKHBEAE_01254 or BJKHBEAE_01515 or BJKHBEAE_02963 or BJKHBEAE_03505

10. (3S)-3-Methyl-2-oxopentanoate carboxy-lyase, EC 4.1.1.72
   H+ + 3MOP -> CO2 + 2-Methylbutanal  (cytosol)

11. 4-Hydroxyphenylethanol:NAD+ oxidoreductase, EC 1.1.1.1
   NAD + Tyrosol <-> H+ + NADH + 4-Hydroxyphenylacetaldehyde  (cytosol)
   Genes: BJKHBEAE_00851 or BJKHBEAE_01254 or BJKHBEAE_01515 or BJKHBEAE_02963 or BJKHBEAE_03171 or BJKHBEAE_03370 or BJKHBEAE_03868

12. 3-Isopropylmalate:NAD+ oxidoreductase, EC 1.1.1.85
   NAD + 3-Isopropylmalate <-> H+ + NADH + 2-isopropyl-3-oxosuccinate  (cytosol)
   Genes: BJKHBEAE_00189 or BJKHBEAE_01568

13. rxn03282, EC 1.1.1.1
   NAD + 5beta-Cholestane-3alpha,7alpha,26-triol <-> H+ + NADH + 3alpha,7alpha-Dihydroxy-5beta-cholestan-26-al  (cytosol)
   Genes: BJKHBEAE_00851 or BJKHBEAE_01254 or BJKHBEAE_01515 or BJKHBEAE_02963 or BJKHBEAE_03171 or BJKHBEAE_03370 or BJKHBEAE_03868

14. 3,4-Dihydroxyphenylethyleneglycol:NAD+ oxidoreductase, EC 1.1.1.1
   NAD + 3,4-Dihydroxyphenylethyleneglycol <-> H+ + NADH + 3,4-Dihydroxymandelaldehyde  (cytosol)
   Genes: BJKHBEAE_00851 or BJKHBEAE_01254 or BJKHBEAE_01515 or BJKHBEAE_02963 or BJKHBEAE_03171 or BJKHBEAE_03370 or BJKHBEAE_03868

15. 3-Methylbutanol:NAD(P) oxidoreductase, EC 1.1.1.1
   NAD + Isoamyl alcohol <-> H+ + NADH + 3-Methylbutanal  (cytosol)
   Genes: BJKHBEAE_00851 or BJKHBEAE_01254 or BJKHBEAE_01515 or BJKHBEAE_02963 or BJKHBEAE_03171 or BJKHBEAE_03370 or BJKHBEAE_03868

16. 1-hydroxymethylnaphthalene:NAD+ oxidoreductase, EC 1.1.1.1
   NAD + 1-Naphthalenemethanol <-> H+ + NADH + 1-Naphthaldehyde  (cytosol)
   Genes: BJKHBEAE_00851 or BJKHBEAE_01254 or BJKHBEAE_01515 or BJKHBEAE_02963 or BJKHBEAE_03171 or BJKHBEAE_03370 or BJKHBEAE_03868

17. (2-naphthyl)methanol:NAD+ oxidoreductase, EC 1.1.1.1
   NAD + (2-Naphthyl)methanol <-> H+ + NADH + 2-Naphthaldehyde  (cytosol)
   Genes: BJKHBEAE_00851 or BJKHBEAE_01254 or BJKHBEAE_01515 or BJKHBEAE_02963 or BJKHBEAE_03171 or BJKHBEAE_03370 or BJKHBEAE_03868

18. Trichloroethanol:NAD+ oxidoreductase, EC 1.1.1.1
   H+ + NADH + Chloral hydrate -> H2O + NAD + Trichloroethanol  (cytosol)
   Genes: BJKHBEAE_00851 or BJKHBEAE_01254 or BJKHBEAE_01515 or BJKHBEAE_02963 or BJKHBEAE_03171 or BJKHBEAE_03370 or BJKHBEAE_03868

19. 3-isopropylmalate dehydrogenase, EC 1.1.1.85
   NAD + 3-Isopropylmalate -> CO2 + NADH + 4MOP  (cytosol)
   Genes: BJKHBEAE_00189 or BJKHBEAE_01568

20. 4-Methyl-2-oxopentanoate decarboxylase, EC 4.1.1.72
   H+ + 4MOP -> CO2 + 3-Methylbutanal  (cytosol)

21. alcophosphamide:NAD+ oxidoreductase, EC 1.1.1.1
   H+ + NADH + Aldophosphamide <-> NAD + Alcophosphamide  (cytosol)
   Genes: BJKHBEAE_00851 or BJKHBEAE_01254 or BJKHBEAE_01515 or BJKHBEAE_02963 or BJKHBEAE_03171 or BJKHBEAE_03370 or BJKHBEAE_03868

22. 2-phenyl-1,3-propanediol monocarbamate:NAD+ oxidoreductase, EC 1.1.1.1
   NAD + 2-Phenyl-1,3-propanediol monocarbamate <-> H+ + NADH + 3-Carbamoyl-2-phenylpropionaldehyde  (cytosol)
   Genes: BJKHBEAE_00851 or BJKHBEAE_01254 or BJKHBEAE_01515 or BJKHBEAE_02963 or BJKHBEAE_03171 or BJKHBEAE_03370 or BJKHBEAE_03868

23. 4-hydroxy-5-phenyltetrahydro-1,3-oxazin-2-one:NAD+ oxidoreductase, EC 1.1.1.1
   NAD + 4-Hydroxy-5-phenyltetrahydro-1,3-oxazin-2-one <-> H+ + NADH + 5-Phenyl-1,3-oxazinane-2,4-dione  (cytosol)
   Genes: BJKHBEAE_00851 or BJKHBEAE_01254 or BJKHBEAE_01515 or BJKHBEAE_02963 or BJKHBEAE_03171 or BJKHBEAE_03370 or BJKHBEAE_03868

24. 3-Methyl-2-oxobutanoate decarboxylase, EC 4.1.1.72
   CO2 + 2-methylpropanal -> H+ + 3-Methyl-2-oxobutanoate  (cytosol)

25. aldehyde dehydrogenase (isobutyl alcohol, NAD), EC 1.1.1.1
   H+ + NADH + 2-methylpropanal -> NAD + Isobutyl alcohol  (cytosol)
   Genes: BJKHBEAE_00851 or BJKHBEAE_01254 or BJKHBEAE_01515 or BJKHBEAE_02963 or BJKHBEAE_03171 or BJKHBEAE_03370 or BJKHBEAE_03868

26. trans-3-Chloro-2-propene-1-ol:NAD+ oxidoreductase, EC 1.1.1.1
   NAD + trans-3-Chloro-2-propene-1-ol <-> H+ + NADH + 3-Chloroallyl aldehyde  (cytosol)
   Genes: BJKHBEAE_00851 or BJKHBEAE_01254 or BJKHBEAE_01515 or BJKHBEAE_02963 or BJKHBEAE_03171 or BJKHBEAE_03370 or BJKHBEAE_03868

27. cis-3-Chloro-2-propene-1-ol:NAD+ oxidoreductase, EC 1.1.1.1
   NAD + cis-3-Chloro-2-propene-1-ol <-> H+ + NADH + cis-3-Chloroallyl aldehyde  (cytosol)
   Genes: BJKHBEAE_00851 or BJKHBEAE_01254 or BJKHBEAE_01515 or BJKHBEAE_02963 or BJKHBEAE_03171 or BJKHBEAE_03370 or BJKHBEAE_03868

Genes: BJKHBEAE_00532, BJKHBEAE_01571, BJKHBEAE_02105, BJKHBEAE_03840, BJKHBEAE_01572, BJKHBEAE_00851, BJKHBEAE_01254, BJKHBEAE_01515, BJKHBEAE_02963, BJKHBEAE_03171, BJKHBEAE_03370, BJKHBEAE_03868, BJKHBEAE_00189, BJKHBEAE_01568, BJKHBEAE_00207, BJKHBEAE_02485, BJKHBEAE_03497, BJKHBEAE_03506, BJKHBEAE_03808, BJKHBEAE_03505